One subsystem of iMS837_ALA_glucose (SBGlab/GEM-Synechococcus-elongatus-PCC-7942-iMS837), a genome-scale metabolic model of Synechococcus elongatus PCC 7942 = FACHB-805: 14 reactions and 4 genes.
The model file names no subsystems; reactions are grouped by the subsystem or pathway that their identifiers have in BiGG, VMH, KEGG or MetaCyc, so a group may be only a fragment of its pathway.

reaction | equation | compartment | EC | gene rule | PMID
Stearoyl ACP delta-9 desaturase | Oxygen + H+ + NADPH + Octadecanoyl-[acyl-carrier protein] ⇌ Oleoyl-[acyl-carrier protein] + 2 H2O + NADP+ | cytosol | - | Synpcc7942_2561 | -
Palmitoyl ACP delta-9 desaturase | Oxygen + (9Z)-Hexadecanoyl-[acp] + H+ + NADPH ⇌ Hexadecenoyl-[acyl-carrier protein] + 2 H2O + NADP+ | cytosol | - | Synpcc7942_2561 | -
Monoglucosyldiacylglycerol synthase(16:1(9Z)/16:0) | UDP-glucose + 1,2-Diacyl-sn-glycerol(16:1(9Z)/16:0) → UDP + H+ + 1,2-Diacyl-3-O-(beta-D-glucopyranosyl)-sn-glycerol(16:1(9Z)/16:0) | cytosol | - | Synpcc7942_1083 | -
Monoglucosyldiacylglycerol epimerase(16:1(9Z)/16:0) | 1,2-Diacyl-3-O-(beta-D-glucopyranosyl)-sn-glycerol(16:1(9Z)/16:0) → 1,2-Diacyl-3-O-galactosyl-sn-glycerol(16:1(9Z)/16:0) | cytosol | - | Synpcc7942_0861 | -
UDP-galactose-dependent DGDG synthase(16:1(9Z)/16:0) | UDP-D-galactose + 1,2-Diacyl-3-O-galactosyl-sn-glycerol(16:1(9Z)/16:0) → UDP + H+ + Digalactosyl-diacylglycerol(16:1(9Z)/16:0) | cytosol | - | Synpcc7942_0986 | -
Monoglucosyldiacylglycerol synthase(16:1(9Z)/16:1(9Z)) | UDP-glucose + 1,2-Diacyl-sn-glycerol(16:1(9Z)/16:1(9Z)) → UDP + H+ + 1,2-Diacyl-3-O-(beta-D-glucopyranosyl)-sn-glycerol(16:1(9Z)/16:1(9Z)) | cytosol | - | Synpcc7942_1083 | -
Monoglucosyldiacylglycerol epimerase(16:1(9Z)/16:1(9Z)) | 1,2-Diacyl-3-O-(beta-D-glucopyranosyl)-sn-glycerol(16:1(9Z)/16:1(9Z)) → 1,2-Diacyl-3-O-galactosyl-sn-glycerol(16:1(9Z)/16:1(9Z)) | cytosol | - | Synpcc7942_0861 | -
UDP-galactose-dependent DGDG synthase(16:1(9Z)/16:1(9Z)) | UDP-D-galactose + 1,2-Diacyl-3-O-galactosyl-sn-glycerol(16:1(9Z)/16:1(9Z)) → UDP + H+ + Digalactosyl-diacylglycerol(16:1(9Z)/16:1(9Z)) | cytosol | - | Synpcc7942_0986 | -
Monoglucosyldiacylglycerol synthase(18:1(9Z)/16:1(9Z)) | UDP-glucose + 1,2-Diacyl-sn-glycerol(18:1(9Z)/16:1(9Z)) → UDP + H+ + 1,2-Diacyl-3-O-(beta-D-glucopyranosyl)-sn-glycerol(18:1(9Z)/16:1(9Z)) | cytosol | - | Synpcc7942_1083 | -
Monoglucosyldiacylglycerol epimerase(18:1(9Z)/16:1(9Z)) | 1,2-Diacyl-3-O-(beta-D-glucopyranosyl)-sn-glycerol(18:1(9Z)/16:1(9Z)) → 1,2-Diacyl-3-O-galactosyl-sn-glycerol(18:1(9Z)/16:1(9Z)) | cytosol | - | Synpcc7942_0861 | -
UDP-galactose-dependent DGDG synthase(18:1(9Z)/16:1(9Z)) | UDP-D-galactose + 1,2-Diacyl-3-O-galactosyl-sn-glycerol(18:1(9Z)/16:1(9Z)) → UDP + H+ + Digalactosyl-diacylglycerol(18:1(9Z)/16:1(9Z)) | cytosol | - | Synpcc7942_0986 | -
Monoglucosyldiacylglycerol synthase(18:1(9Z)/16:0) | UDP-glucose + 1,2-Diacyl-sn-glycerol(18:1(9Z)/16:0) → UDP + H+ + 1,2-Diacyl-3-O-(beta-D-glucopyranosyl)-sn-glycerol(18:1(9Z)/16:0) | cytosol | - | Synpcc7942_1083 | -
Monoglucosyldiacylglycerol epimerase(18:1(9Z)/16:0) | 1,2-Diacyl-3-O-(beta-D-glucopyranosyl)-sn-glycerol(18:1(9Z)/16:0) → 1,2-Diacyl-3-O-galactosyl-sn-glycerol(18:1(9Z)/16:0) | cytosol | - | Synpcc7942_0861 | -
UDP-galactose-dependent DGDG synthase(18:1(9Z)/16:0) | UDP-D-galactose + 1,2-Diacyl-3-O-galactosyl-sn-glycerol(18:1(9Z)/16:0) → UDP + H+ + Digalactosyl-diacylglycerol(18:1(9Z)/16:0) | cytosol | - | Synpcc7942_0986 | -

Subsystem: Galactoglycerolipid metabolism